Histidine metabolism in Vesicomyosocius okutanii subsp. Calyptogena okutanii (strain HA)
Subsystem of Path2Models BMID000000141810, a genome-scale metabolic model of Vesicomyosocius okutanii subsp. Calyptogena okutanii (strain HA). It holds 10 reactions and 20 genes.
The model assigns no subsystems; reactions are grouped by the KEGG pathway of their KEGG reaction, so a group may be only a fragment of its pathway. Arrows are two-way because the pipeline did not curate directions.

1. 1-(5-phospho-D-ribosyl)-ATP:diphosphate phospho-alpha-D-ribosyl-transferase, EC 2.4.2.17
   ATP + 5-phosphoribosyl diphosphate <=> diphosphate(3-) + 1-(5-phospho-D-ribosyl)-ATP  (intracellular)
   Genes: COSY_0488 or COSY_0555 or MetaCyc_GHZZ_487_MONOMER or MetaCyc_GHZZ_554_MONOMER

2. Phosphoribosyl-ATP pyrophosphohydrolase, EC 3.6.1.31
   H(+) + diphosphate(3-) + 1-(5-phosphoribosyl)-5'-AMP <=> 1-(5-phospho-D-ribosyl)-ATP + H2O  (intracellular)
   Genes: COSY_0274 or MetaCyc_GHZZ_274_MONOMER

3. 5-Amino-2-oxopentanoate:2-oxoglutarate aminotransferase, EC 2.6.1.9
   3-(imidazol-4-yl)-2-oxopropyl phosphate(2-) + L-glutamate <=> L-histidinol phosphate(1-) + 2-oxoglutarate  (intracellular)
   Genes: COSY_0853 or MetaCyc_GHZZ_852_MONOMER

4. L-Histidinol-phosphate phosphohydrolase, EC 3.1.3.15
   L-histidinol(1+) + phosphate <=> L-histidinol phosphate(1-) + H2O  (intracellular)
   Genes: MetaCyc_GHZZ_848_MONOMER

5. D-erythro-1-(Imidazol-4-yl)glycerol 3-phosphate hydro-lyase, EC 4.2.1.19
   3-(imidazol-4-yl)-2-oxopropyl phosphate(2-) + H2O <=> D-erythro-1-(imidazol-4-yl)glycerol 3-phosphate(2-)  (intracellular)
   Genes: COSY_0849 or MetaCyc_GHZZ_848_MONOMER

6. R04558, EC 2.4.2.-, 4.1.3.-
   H(+) + D-erythro-1-(imidazol-4-yl)glycerol 3-phosphate(2-) + 5-amino-1-(5-phospho-D-ribosyl)imidazole-4-carboxamide(2-) + L-glutamate <=> 5-[(5-phospho-1-deoxy-D-ribulos-1-ylimino)methylamino]-1-(5-phospho-D-ribosyl)imidazole-4-carboxamide + L-glutamine zwitterion  (intracellular)
   Genes: COSY_0028 or COSY_0848 or MetaCyc_GHZZ_28_MONOMER or MetaCyc_GHZZ_847_MONOMER

7. N-(5'-Phospho-D-ribosylformimino)-5-amino-1- (5''-phospho-D-ribosyl)-4-imidazolecarboxamide ketol-isomerase, EC 5.3.1.16
   1-(5-phospho-D-ribosyl)-5-[(5-phospho-D-ribosylamino)methylideneamino]imidazole-4-carboxamide(4-) <=> 5-[(5-phospho-1-deoxy-D-ribulos-1-ylimino)methylamino]-1-(5-phospho-D-ribosyl)imidazole-4-carboxamide  (intracellular)
   Genes: COSY_0877 or MetaCyc_GHZZ_876_MONOMER

8. 1-(5-phospho-D-ribosyl)-AMP 1,6-hydrolase, EC 3.5.4.19
   1-(5-phospho-D-ribosyl)-5-[(5-phospho-D-ribosylamino)methylideneamino]imidazole-4-carboxamide(4-) <=> 1-(5-phosphoribosyl)-5'-AMP + H2O  (intracellular)
   Genes: COSY_0275 or MetaCyc_GHZZ_275_MONOMER

9. L-histidinal:NAD+ oxidoreductase, EC 1.1.1.23
   H2O + L-histidinal + NAD(+) <=> 2 H(+) + NADH(2-) + L-histidine zwitterion  (intracellular)
   Genes: COSY_0556 or MetaCyc_GHZZ_555_MONOMER

10. L-Histidinol:NAD+ oxidoreductase, EC 1.1.1.23
   H(+) + NADH(2-) + L-histidinal <=> L-histidinol(1+) + NAD(+)  (intracellular)
   Genes: COSY_0556 or MetaCyc_GHZZ_555_MONOMER

Genes: COSY_0488, COSY_0555, MetaCyc_GHZZ_487_MONOMER, MetaCyc_GHZZ_554_MONOMER, COSY_0556, MetaCyc_GHZZ_555_MONOMER, COSY_0853, MetaCyc_GHZZ_852_MONOMER, COSY_0849, MetaCyc_GHZZ_848_MONOMER, COSY_0877, MetaCyc_GHZZ_876_MONOMER, COSY_0275, MetaCyc_GHZZ_275_MONOMER, COSY_0274, MetaCyc_GHZZ_274_MONOMER, COSY_0028, COSY_0848, MetaCyc_GHZZ_28_MONOMER, MetaCyc_GHZZ_847_MONOMER